Published model iIT341: Lipopolysaccharide Biosynthesis / Recycling
Organism: Helicobacter pylori 26695
7 reactions and 5 genes.
The model file names no subsystems; reactions are grouped by the subsystem or pathway that their identifiers have in BiGG, VMH, KEGG or MetaCyc, so a group may be only a fragment of its pathway.

reaction | equation | compartment | EC | gene rule | PMID
3-deoxy -D-manno-octulosonic -acid 8-phosphate synthase | D-Arabinose 5-phosphate + H2O + Phosphoenolpyruvate → 3-Deoxy-D-manno-octulosonate 8-phosphate + Phosphate | cytosol | 2.5.1.55 | HP0003 | -
3-deoxy-manno-octulosonate-8-phosphatase | H2O + 3-Deoxy-D-manno-octulosonate 8-phosphate → 3-Deoxy-D-manno-2-octulosonate + Phosphate | cytosol | 3.1.3.45 | - | -
sedoheptulose 7-phosphate isomerase | Sedoheptulose 7-phosphate → D-Glycero-D-manno-heptose 7-phosphate | cytosol | 5.3.1.28 | HP0857 | -
D-glycero-D-manno-heptose 7-phosphate kinase | ATP + D-Glycero-D-manno-heptose 7-phosphate → ADP + D-Glycero-D-manno-heptose 1,7-bisphosphate + H+ | cytosol | - | HP0858 | -
D-glycero-D-manno-heptose 1,7-bisphosphate phosphatase | D-Glycero-D-manno-heptose 1,7-bisphosphate + H2O → D-Glycero-D-manno-heptose 1-phosphate + Phosphate | cytosol | - | HP0860 | -
D-glycero-D-manno-hepose 1-phosphate adenyltransferase | ATP + D-Glycero-D-manno-heptose 1-phosphate + H+ → ADP-D-glycero-D-manno-heptose + Diphosphate | cytosol | 2.7.7.70 | HP0858 | -
ADP-D-glycero-D-manno-heptose epimerase | ADP-D-glycero-D-manno-heptose → ADP-L-glycero-D-manno-heptose | cytosol | 5.1.3.20 | HP0859 | -

Genes: HP0859, HP0858, HP0860, HP0003, HP0857